28131.7 (emmamglass/PATHGENN): Glycerolipid metabolism
Organism: Prevotella intermedia
3 reactions and 5 genes.
The model file names no subsystems; reactions are grouped by the subsystem or pathway that their identifiers have in BiGG, VMH, KEGG or MetaCyc, so a group may be only a fragment of its pathway.
The model names genes by KEGG entries, such as cbv:U729_857. These are probably homologs, not this organism's own genes.

reaction | equation | compartment | EC | gene rule | PMID
rxn06850_c: Phosphatidylglycerol:Membrane-Derived-Oligosaccharide-D-Glucose Glycerophosphotransferase | Phosphatidylglycerol + Diglucosyl-diacylglycerol <-> Glycerophosphoglycoglycerolipid + 1,2-Diacyl-sn-glycerol | cytosol | 2.7.8.20 | cbv:U729_857 or pom:MED152_04280 | -
rxn06219_c: UDPglucose:1,2-diacylglycerol 3-D-glucosyltransferase | UDP-glucose + 1,2-Diacyl-sn-glycerol <-> Glcbeta1->3acyl2Gro + UDP | cytosol | 2.4.1.157, 2.4.1.336 | mpz:Marpi_0366 | -
rxn06139_c: ATP:1,2-diacylglycerol 3-phosphotransferase | ATP + 1,2-Diacyl-sn-glycerol <-> 1,2-diacyl-sn-glycerol 3-phosphate + ADP + H+ | cytosol | 2.7.1.107 | pje:CRM71_04465 or bis:DXK01_010900 | -

Genes: mpz:Marpi_0366, cbv:U729_857, pom:MED152_04280, pje:CRM71_04465, bis:DXK01_010900